One subsystem of AAA278I18Balanced (celawson87/reverseEcology), a genome-scale metabolic model of an organism or community that the file does not name: 3 reactions and 1 gene.

- H2O + Glycerophosphoethanolamine => Glycerol-3-phosphate + Aminoethanol in the cytoplasm. sn-Glycero-3-phosphoethanolamine glycerophosphohydrolase (EC 3.1.4.2, 3.1.4.46), encoded by kb|g.236175.CDS.434.
- H2O + Glycerophosphoglycerol => Glycerol-3-phosphate + Glycerol in the cytoplasm. Glycerophosphodiester phosphodiesterase (Glycerophosphoglycerol) (EC 3.1.4.46), encoded by kb|g.236175.CDS.434.
- H2O + Glycerophosphocholine => Glycerol-3-phosphate + Choline in the cytoplasm. sn-Glycero-3-phosphocholine glycerophosphohydrolase (EC 3.1.4.2, 3.1.4.46), encoded by kb|g.236175.CDS.434.

Subsystem: Glycerol and Glycerol-3-phosphate Uptake and Utilization